output (mishakula-group/BioEMMA_article): pyruvate fermentation to butanol II (engineered)
Organism: an organism or community that the file does not name
45 reactions and 16 genes.

- CoA + 3-Oxoadipyl-CoA -> Acetyl-CoA + Succinyl-CoA in the cytosol. Succinyl-CoA:acetyl-CoA C-acyltransferase (EC 2.3.1.16, 2.3.1.9), encoded by BJKHBEAE_00895 or BJKHBEAE_00962 or BJKHBEAE_01083 or BJKHBEAE_03118 or BJKHBEAE_04013. KEGG R00829; MetaNetX MNXR94967.
- 2 Acetyl-CoA <-> CoA + Acetoacetyl-CoA in the cytosol. Acetyl-CoA:acetyl-CoA C-acetyltransferase (EC 2.3.1.16, 2.3.1.9), encoded by BJKHBEAE_00895 or BJKHBEAE_00962 or BJKHBEAE_01083 or BJKHBEAE_03118 or BJKHBEAE_04013. KEGG R00238; MetaNetX MNXR95194.
- NAD + (S)-3-Hydroxybutyryl-CoA <-> H+ + NADH + Acetoacetyl-CoA in the cytosol. (S)-3-Hydroxybutanoyl-CoA:NAD+ oxidoreductase (EC 1.1.1.35), encoded by BJKHBEAE_00963 or BJKHBEAE_03119 or BJKHBEAE_04011. KEGG R01975; MetaNetX MNXR100541.
- Acetyl-CoA + Propionyl-CoA <-> CoA + 2-Methylacetoacetyl-CoA in the cytosol. acetyl-CoA:propanoyl-CoA 2-C-acetyltransferase (EC 2.3.1.16, 2.3.1.9), encoded by BJKHBEAE_00895 or BJKHBEAE_00962 or BJKHBEAE_01083 or BJKHBEAE_03118 or BJKHBEAE_04013. KEGG R00927; MetaNetX MNXR95195.
- Acetyl-CoA + Butyryl-CoA <-> CoA + 3-Oxohexanoyl-CoA in the cytosol. butanoyl-CoA:acetyl-CoA C-butanoyltransferase (EC 2.3.1.16, 2.3.1.9), encoded by BJKHBEAE_00895 or BJKHBEAE_00962 or BJKHBEAE_01083 or BJKHBEAE_03118 or BJKHBEAE_04013. KEGG R01177; MetaNetX MNXR95196.
- NAD + (S)-Hydroxyhexanoyl-CoA <-> H+ + NADH + 3-Oxohexanoyl-CoA in the cytosol. (S)-Hydroxyhexanoyl-CoA:NAD+ oxidoreductase (EC 1.1.1.35), encoded by BJKHBEAE_00963 or BJKHBEAE_03119 or BJKHBEAE_04011. KEGG R04748; MetaNetX MNXR100543.
- Acetyl-CoA + Octanoyl-CoA <-> CoA + 3-Oxodecanoyl-CoA in the cytosol. Octanoyl-CoA:acetyl-CoA C-acyltransferase (EC 2.3.1.16, 2.3.1.9), encoded by BJKHBEAE_00895 or BJKHBEAE_00962 or BJKHBEAE_01083 or BJKHBEAE_03118 or BJKHBEAE_04013. KEGG R03778; MetaNetX MNXR95198.
- NAD + (S)-Hydroxydecanoyl-CoA <-> H+ + NADH + 3-Oxodecanoyl-CoA in the cytosol. (S)-Hydroxydecanoyl-CoA:NAD+ oxidoreductase (EC 1.1.1.35), encoded by BJKHBEAE_00963 or BJKHBEAE_03119 or BJKHBEAE_04011. KEGG R04743; MetaNetX MNXR100545.
- Acetyl-CoA + Myristoyl-CoA <-> CoA + 3-Oxopalmitoyl-CoA in the cytosol. myristoyl-CoA:acetylCoA C-myristoyltransferase (EC 2.3.1.16, 2.3.1.9), encoded by BJKHBEAE_00895 or BJKHBEAE_00962 or BJKHBEAE_01083 or BJKHBEAE_03118 or BJKHBEAE_04013. KEGG R03991; MetaNetX MNXR95203.
- NAD + (S)-3-Hydroxyhexadecanoyl-CoA <-> H+ + NADH + 3-Oxopalmitoyl-CoA in the cytosol. (S)-3-Hydroxyhexadecanoyl-CoA:NAD+ oxidoreductase (EC 1.1.1.35), encoded by BJKHBEAE_00963 or BJKHBEAE_03119 or BJKHBEAE_04011. KEGG R04737; MetaNetX MNXR100548.
- Acetyl-CoA + Decanoyl-CoA <-> CoA + 3-Oxododecanoyl-CoA in the cytosol. Decanoyl-CoA:acetyl-CoA C-acyltransferase (EC 2.3.1.16, 2.3.1.9), encoded by BJKHBEAE_00895 or BJKHBEAE_00962 or BJKHBEAE_01083 or BJKHBEAE_03118 or BJKHBEAE_04013. KEGG R04742; MetaNetX MNXR95200.
- NAD + (S)-3-Hydroxydodecanoyl-CoA <-> H+ + NADH + 3-Oxododecanoyl-CoA in the cytosol. (S)-3-Hydroxydodecanoyl-CoA:NAD+ oxidoreductase (EC 1.1.1.35), encoded by BJKHBEAE_00963 or BJKHBEAE_03119 or BJKHBEAE_04011. KEGG R04741; MetaNetX MNXR100546.
- Acetyl-CoA + Hexanoyl-CoA <-> CoA + 3-Oxooctanoyl-CoA in the cytosol. Hexanoyl-CoA:acetyl-CoA C-acyltransferase (EC 2.3.1.16, 2.3.1.9), encoded by BJKHBEAE_00895 or BJKHBEAE_00962 or BJKHBEAE_01083 or BJKHBEAE_03118 or BJKHBEAE_04013. KEGG R04747; MetaNetX MNXR109092.
- NAD + (S)-Hydroxyoctanoyl-CoA <-> H+ + NADH + 3-Oxooctanoyl-CoA in the cytosol. (S)-Hydroxyoctanoyl-CoA:NAD+ oxidoreductase (EC 1.1.1.35), encoded by BJKHBEAE_00963 or BJKHBEAE_03119 or BJKHBEAE_04011. KEGG R04745; MetaNetX MNXR100544.
- CoA + Benzoyl acetyl-CoA <-> H+ + Acetyl-CoA + Benzoyl-CoA in the cytosol. rxn03796 (EC 2.3.1.16, 2.3.1.9), encoded by BJKHBEAE_00895 or BJKHBEAE_00962 or BJKHBEAE_01083 or BJKHBEAE_03118 or BJKHBEAE_04013. KEGG R05506; MetaNetX MNXR109642.
- Acetyl-CoA + Acyl-CoA <-> CoA + 3-Oxoacyl-CoA in the cytosol. Acyl-CoA:acetyl-CoA C-acyltransferase (EC 2.3.1.16, 2.3.1.9), encoded by BJKHBEAE_00895 or BJKHBEAE_00962 or BJKHBEAE_01083 or BJKHBEAE_03118 or BJKHBEAE_04013. KEGG R00391; MetaNetX MNXR100928.
- NAD + (S)-3-Hydroxyacyl-CoA <-> H+ + NADH + 3-Oxoacyl-CoA in the cytosol. (3S)-3-Hydroxyacyl-CoA:NAD+ oxidoreductase (EC 1.1.1.35), encoded by BJKHBEAE_00963 or BJKHBEAE_03119 or BJKHBEAE_04011. KEGG R01778; MetaNetX MNXR100551.
- Acetyl-CoA + Lauroyl-CoA <-> CoA + 3-Oxotetradecanoyl-CoA in the cytosol. Lauroyl-CoA:acetyl-CoA C-acyltransferase (EC 2.3.1.16, 2.3.1.9), encoded by BJKHBEAE_00895 or BJKHBEAE_00962 or BJKHBEAE_01083 or BJKHBEAE_03118 or BJKHBEAE_04013. KEGG R03858; MetaNetX MNXR95201.
- H+ + NADH + 3-Oxotetradecanoyl-CoA -> NAD + (S)-3-Hydroxytetradecanoyl-CoA in the cytosol. (S)-3-Hydroxytetradecanoyl-CoA:NAD+ oxidoreductase (EC 1.1.1.35), encoded by BJKHBEAE_00963 or BJKHBEAE_03119 or BJKHBEAE_04011. KEGG R04739; MetaNetX MNXR100547.
- Acetyl-CoA + OPC6-CoA <-> CoA + 3-Oxo-OPC8-CoA in the cytosol. rxn07681 (EC 2.3.1.16, 2.3.1.9), encoded by BJKHBEAE_00895 or BJKHBEAE_00962 or BJKHBEAE_01083 or BJKHBEAE_03118 or BJKHBEAE_04013. KEGG R07891; MetaNetX MNXR111474.
- NAD + 3-Hydroxy-OPC8-CoA <-> H+ + NADH + 3-Oxo-OPC8-CoA in the cytosol. rxn07680 (EC 1.1.1.35), encoded by BJKHBEAE_00963 or BJKHBEAE_03119 or BJKHBEAE_04011. KEGG R07890; MetaNetX MNXR111473.
- Acetyl-CoA + OPC4-CoA <-> CoA + 3-Oxo-OPC6-CoA in the cytosol. rxn07685 (EC 2.3.1.16, 2.3.1.9), encoded by BJKHBEAE_00895 or BJKHBEAE_00962 or BJKHBEAE_01083 or BJKHBEAE_03118 or BJKHBEAE_04013. KEGG R07895; MetaNetX MNXR111478.
- NAD + 3-Hydroxy-OPC6-CoA <-> H+ + NADH + 3-Oxo-OPC6-CoA in the cytosol. rxn07684 (EC 1.1.1.35), encoded by BJKHBEAE_00963 or BJKHBEAE_03119 or BJKHBEAE_04011. KEGG R07894; MetaNetX MNXR111477.
- Acetyl-CoA + (+)-7-Isojasmonic acid CoA <-> CoA + 3-Oxo-OPC4-CoA in the cytosol. rxn07689 (EC 2.3.1.16, 2.3.1.9), encoded by BJKHBEAE_00895 or BJKHBEAE_00962 or BJKHBEAE_01083 or BJKHBEAE_03118 or BJKHBEAE_04013. KEGG R07899; MetaNetX MNXR111482.
- NAD + 3-Hydroxy-OPC4-CoA <-> H+ + NADH + 3-Oxo-OPC4-CoA in the cytosol. rxn07688 (EC 1.1.1.35), encoded by BJKHBEAE_00963 or BJKHBEAE_03119 or BJKHBEAE_04011. KEGG R07898; MetaNetX MNXR111481.
- Acetyl-CoA + (4Z,7Z,10Z,13Z,16Z,19Z)-Docosahexaenoyl-CoA <-> CoA + (6Z,9Z,12Z,15Z,18Z,21Z)-3-Oxotetracosahexa-6,9,12,15,18,21-enoyl-CoA in the cytosol. rxn07727 (EC 2.3.1.16, 2.3.1.9), encoded by BJKHBEAE_00895 or BJKHBEAE_00962 or BJKHBEAE_01083 or BJKHBEAE_03118 or BJKHBEAE_04013. KEGG R07937; MetaNetX MNXR111520.
- Acetyl-CoA + (4Z,7Z,10Z,13Z,16Z)-Docosapentaenoyl-CoA <-> CoA + (6Z,9Z,12Z,15Z,18Z)-3-Oxotetracosapenta-6,9,12,15,18-enoyl-CoA in the cytosol. rxn07743 (EC 2.3.1.16, 2.3.1.9), encoded by BJKHBEAE_00895 or BJKHBEAE_00962 or BJKHBEAE_01083 or BJKHBEAE_03118 or BJKHBEAE_04013. KEGG R07953; MetaNetX MNXR111536.
- CoA + 7-Methyl-3-oxo-6-octenoyl-CoA <-> Acetyl-CoA + 5-Methylhex-4-enoyl-CoA in the cytosol. 7-methyl-3-oxo-6-octenoyl-CoA:acetyl-CoA C-acyltransferase (EC 2.3.1.16, 2.3.1.9), encoded by BJKHBEAE_00895 or BJKHBEAE_00962 or BJKHBEAE_01083 or BJKHBEAE_03118 or BJKHBEAE_04013. KEGG R08091; MetaNetX MNXR111670.
- CoA + 5-Methyl-3-oxo-4-hexenoyl-CoA <-> H+ + Acetyl-CoA + Dimethylacryloyl-CoA in the cytosol. 3-methylcrotonyl-CoA:acetyl-CoA C-acyltransferase (EC 2.3.1.16, 2.3.1.9), encoded by BJKHBEAE_00895 or BJKHBEAE_00962 or BJKHBEAE_01083 or BJKHBEAE_03118 or BJKHBEAE_04013. KEGG R08095; MetaNetX MNXR111674.
- NAD + CoA + Butanal <-> H+ + NADH + Butyryl-CoA in the cytosol. butanal:NAD+ oxidoreductase (CoA-acylating) (EC 1.2.1.10), encoded by BJKHBEAE_01252 or BJKHBEAE_01515 or BJKHBEAE_03365. KEGG R01172; MetaNetX MNXR96320.
- NADP + CoA + Butanal <-> H+ + NADPH + Butyryl-CoA in the cytosol. butanal:NADP+ oxidoreductase (CoA-acylating) (EC 1.2.1.57), encoded by BJKHBEAE_01515. KEGG R01173; MetaNetX MNXR106851.
- (S)-3-Hydroxybutyryl-CoA <-> H2O + Crotonyl-CoA in the cytosol. (S)-3-Hydroxybutanoyl-CoA hydro-lyase (EC 4.2.1.55), encoded by BJKHBEAE_04003. KEGG R03026; MetaNetX MNXR97883.
- (R)-3-Hydroxybutanoyl-CoA <-> H2O + Crotonyl-CoA in the cytosol. (3R)-3-Hydroxybutanoyl-CoA hydro-lyase (EC 4.2.1.55), encoded by BJKHBEAE_04003. KEGG R03027; MetaNetX MNXR107898.
- H2O + H+ + Crotonyl-CoA <-> 3-Hydroxybutanoyl-CoA in the cytosol. rxn03874 (EC 4.2.1.55), encoded by BJKHBEAE_04003. KEGG R05595; MetaNetX MNXR109706.
- H+ + NADH + Butanal <-> NAD + n-Butanol in the cytosol. rxn02527 (EC 1.1.1.-), encoded by BJKHBEAE_00851 or BJKHBEAE_01254 or BJKHBEAE_01515 or BJKHBEAE_02963 or BJKHBEAE_03505. KEGG R03544; MetaNetX MNXR95728.
- NAD + 3alpha,7alpha,24-Trihydroxy-5beta-cholestanoyl-CoA <-> H+ + NADH + 3alpha,7alpha-Dihydroxy-5beta-24-oxocholestanoyl-CoA in the cytosol. 3alpha,7alpha,24-trihydroxy-5beta-cholestanoyl-CoA:NAD+ oxidoreductase (EC 1.1.1.35), encoded by BJKHBEAE_00963 or BJKHBEAE_03119 or BJKHBEAE_04011. KEGG R04810; MetaNetX MNXR109134.
- CoA + 3alpha,7alpha-Dihydroxy-5beta-24-oxocholestanoyl-CoA -> Propionyl-CoA + Chenodeoxyglycocholoyl-CoA in the cytosol. acetyl-CoA C-acyltransferase, putative / 3-ketoacyl-CoA thiolase, putative (EC 2.3.1.16, 2.3.1.9), encoded by BJKHBEAE_00895 or BJKHBEAE_00962 or BJKHBEAE_01083 or BJKHBEAE_03118 or BJKHBEAE_04013.
- NAD + 3alpha,7alpha,12alpha,24-Tetrahydroxy-5beta-cholestanoyl-CoA <-> H+ + NADH + 3alpha,7alpha,12alpha-Trihydroxy-5beta-24-oxocholestanoyl-CoA in the cytosol. 3alpha,7alpha,12alpha,24-tetrahydroxy-5beta-cholestanoyl-CoA:NAD+ oxidoreductase (EC 1.1.1.35), encoded by BJKHBEAE_00963 or BJKHBEAE_03119 or BJKHBEAE_04011. KEGG R04812; MetaNetX MNXR109136.
- NAD + (24R,25R)-3alpha,7alpha,12alpha,24-Tetrahydroxy-5beta-cholestan-26- oyl-CoA <-> H+ + NADH + 3alpha,7alpha,12alpha-Trihydroxy-5beta-24-oxocholestanoyl-CoA in the cytosol. 3alpha,7alpha,12alpha,24-tetrahydroxy-5beta-cholestanoyl-CoA:NAD+ oxidoreductase (EC 1.1.1.35), encoded by BJKHBEAE_00963 or BJKHBEAE_03119 or BJKHBEAE_04011.
- NAD + (Hydroxymethylphenyl)succinyl-CoA <-> H+ + NADH + Benzoylsuccinyl-CoA in the cytosol. (3S)-3-Hydroxyacyl-CoA:NAD+ oxidoreductase (EC 1.1.1.35), encoded by BJKHBEAE_00963 or BJKHBEAE_03119 or BJKHBEAE_04011. KEGG R05575; MetaNetX MNXR109693.
- H+ + NADH + 3-Oxoadipyl-CoA -> NAD + (3S)-3-Hydroxyadipyl-CoA in the cytosol. (S)-3-hydroxyacyl-CoA:NAD+ oxidoreductase (EC 1.1.1.35), encoded by BJKHBEAE_00963 or BJKHBEAE_03119 or BJKHBEAE_04011. KEGG R06941; MetaNetX MNXR100555.
- NAD + 3-Hydroxy-5-methylhex-4-enoyl-CoA <-> H+ + NADH + 5-Methyl-3-oxo-4-hexenoyl-CoA in the cytosol. 3-hydroxy-5-methylhex-4-enoyl-CoA:NAD+ oxidoreductase (EC 1.1.1.35), encoded by BJKHBEAE_00963 or BJKHBEAE_03119 or BJKHBEAE_04011. KEGG R08094; MetaNetX MNXR111673.
- NAD + (S)-3-Hydroxyoctadecanoyl-CoA -> H+ + NADH + 3-Oxostearoyl-CoA in the cytosol. 3-hydroxyacyl-CoA dehydrogenase (3-oxooctadecanoyl-CoA) (EC 1.1.1.35), encoded by BJKHBEAE_00963 or BJKHBEAE_03119 or BJKHBEAE_04011.
- CoA + 3-Oxostearoyl-CoA -> H+ + Acetyl-CoA + Palmitoyl-CoA in the cytosol. 3-ketoacyl-CoA thiolase (EC 2.3.1.16, 2.3.1.9), encoded by BJKHBEAE_00895 or BJKHBEAE_00962 or BJKHBEAE_01083 or BJKHBEAE_03118 or BJKHBEAE_04013.
- NAD + (2R)-3-hydroxy-2-methylpropanoate <-> H+ + NADH + (2S)-2-methyl-3-oxopropanoate in the cytosol. 3-Hydroxy-2-methylpropanoate:NAD+ oxidoreductase (EC 1.1.1.35), encoded by BJKHBEAE_00963 or BJKHBEAE_03119 or BJKHBEAE_04011.

Genes: BJKHBEAE_00895, BJKHBEAE_00962, BJKHBEAE_01083, BJKHBEAE_03118, BJKHBEAE_04013, BJKHBEAE_01252, BJKHBEAE_01515, BJKHBEAE_03365, BJKHBEAE_00963, BJKHBEAE_03119, BJKHBEAE_04011, BJKHBEAE_04003, BJKHBEAE_00851, BJKHBEAE_01254, BJKHBEAE_02963, BJKHBEAE_03505